Fatty acid elongation in Pasteurella multocida 36950
Subsystem of Path2Models BMID000000140744, a genome-scale metabolic model of Pasteurella multocida 36950. It holds 1 reaction and 4 genes.
The model assigns no subsystems; reactions are grouped by the KEGG pathway of their KEGG reaction, so a group may be only a fragment of its pathway. Arrows are two-way because the pipeline did not curate directions.

- H2O + palmitoyl-CoA <-> H(+) + palmitate + CoA in the intracellular. Palmitoyl-CoA hydrolase (EC 3.1.2.2, 3.1.2.22), encoded by Pmu_03920 or Pmu_06370 or Pmu_02510 or Pmu_07730. KEGG R01274.